AGORA2 Acinetobacter nosocomialis NIPH 2119: Naphthalene degradation
Organism: Acinetobacter nosocomialis NIPH 2119
4 reactions and 2 genes.

1. salicylate,NADH:oxygen oxidoreductase (HSNOOX), EC 1.14.13.1
   4-Hydroxymethylsalicylate + 2 proton + Nicotinamide adenine dinucleotide - reduced + O2 => 4-Hydroxymethylcatechol + Carbon dioxide + Water + Nicotinamide adenine dinucleotide  (cytosol)
   Genes: F984_RS18990

2. salicylate,NADH:oxygen oxidoreductase (MCREAOOX), EC 1.14.13.1
   2 proton + m-Cresotic acid + Nicotinamide adenine dinucleotide - reduced + O2 => 4-Methylcatechol + Carbon dioxide + Water + Nicotinamide adenine dinucleotide  (cytosol)
   Genes: F984_RS18990

3. Acetyl-CoA:acetoacetyl-CoA transferase, alpha subunit (EC 2.8.3.8) (SNCOAT), EC 2.8.3.-
   Naphthyl-2-methyl-succinic acid + Succinyl-CoA <=> Naphthyl-2-methyl-succinyl-CoA + Succinate  (cytosol)
   Genes: F984_RS09460 and unknown gene

4. salicylate,NADH:oxygen oxidoreductase (SNOOX), EC 1.14.13.1
   3-Methylsalicylate + 2 proton + Nicotinamide adenine dinucleotide - reduced + O2 => 3-Methylcatechol + Carbon dioxide + Water + Nicotinamide adenine dinucleotide  (cytosol)
   Genes: F984_RS18990

Genes: F984_RS18990, F984_RS09460